ModelinRefCondition_dgdg160_c (bgoli/cbmpy-dev): Porphyrin and chlorophyll metabolism
Organism: an organism or community that the file does not name
19 reactions.
The model file names no subsystems; reactions are grouped by the subsystem or pathway that their identifiers have in BiGG, VMH, KEGG or MetaCyc, so a group may be only a fragment of its pathway.

1. precorrin-6A reductase (PC6AR), EC 1.3.1.54
   H+ + NADPH + Precorrin 6A → NADP+ + Precorrin 6B  (cytosol)

2. precorrin-6Y C5,15-methyltransferase (decarboxylating) (PC6YM), EC 2.1.1.132
   2 S-Adenosyl-L-methionine + Precorrin 6B → 2 H+ + CO2 + 2 S-Adenosyl-L-homocysteine + Precorrin 8  (cytosol)

3. Hydrogenobyrinate  <=> Hydrogenobyrinate a,c diamide (R05224)
   2 ATP + H2O + 2 L-Glutamine + Reduced ferredoxin + Hydrogenobyrinate → 2 ADP + H+ + Diphosphate + 2 L-Glutamate + Oxidized ferredoxin + Hydrogenobyrinate a,c diamide  (cytosol)

4. chlorophyll a synthase (CHPHYS), EC 2.5.1.62
   H+ + Chlorophyllide a + Phytyl diphosphate → Diphosphate + Chlorophyll a  (cytosol)

5. precorrin-2 C20-methyltransferase (PC20M), EC 2.1.1.130
   S-Adenosyl-L-methionine + dihydrosirohydrochlorin → H+ + S-Adenosyl-L-homocysteine + Precorrin 3 A  (cytosol)

6. Precorrin 3A + Oxygen <=> Precorrin 3B (R05217)
   H+ + 0.5 O2 + Precorrin 3 A → Precorrin 3B  (cytosol)

7. precorrin-3B C17-methyltransferase (PC17M), EC 2.1.1.131
   S-Adenosyl-L-methionine + Precorrin 3B → 3 H+ + S-Adenosyl-L-homocysteine + Precorrin 4  (cytosol)

8. precorrin-4 C11-methyltransferase (PC11M), EC 2.1.1.133
   S-Adenosyl-L-methionine + Precorrin 4 → H+ + S-Adenosyl-L-homocysteine + Precorrin 5  (cytosol)

9. cob(I)yrinic acid a,c-diamide adenosyltransferase (CYRDAAT), EC 2.5.1.17
   ATP + H+ + Cob(I)yrinate a,c diamide → Adenosyl cobyrinate diamide + Inorganic triphosphate  (cytosol)

10. uroporphyrinogen decarboxylase (uroporphyrinogen I) (UPPDC2), EC 4.1.1.37
   4 H+ + Uroporphyrinogen I → 4 CO2 + Coproporphyrinogen I  (cytosol)

11. Mg-protoporphyrin IX magnesium-lyase (MPML), EC 6.6.1.1
   ATP + H2O + Protoporphyrin + magnesium ⇌ ADP + 3 H+ + Phosphate + Magnesium protoporphyrin  (cytosol)

12. S-adenosyl-L-methionine_magnesium-protoporphyrin-IX O-methyltransferase (MPOMT), EC 2.1.1.11
   S-Adenosyl-L-methionine + Magnesium protoporphyrin → S-Adenosyl-L-homocysteine + Magnesium protoporphyrin monomethyl ester  (cytosol)

13. magnesium-protoporphyrin-IX 13-monomethyl ester,NADPH_h2o oxidoreductase (hydroxylating) (MPOMC2)
   H2O + NADP+ + Magnesium protoporphyrin monomethyl ester → H+ + NADPH + 13(1)-Hydroxy-magnesium-protoporphyrin IX 13-monomethyl ester  (cytosol)

14. magnesium-protoporphyrin-IX 13-monomethyl ester,NADPH_oxygen oxidoreductase (hydroxylating) (MPOMMM), EC 1.14.13.81
   H+ + O2 + NADPH + 13(1)-Hydroxy-magnesium-protoporphyrin IX 13-monomethyl ester → 2 H2O + NADP+ + 13(1)-Oxo-magnesium-protoporphyrin IX 13-monomethyl ester  (cytosol)

15. magnesium-protoporphyrin-IX 13-monomethyl ester NADPH_oxygen oxidoreductase (hydroxylating) (MPOMOR), EC 1.14.13.81
   H+ + O2 + NADPH + 13(1)-Oxo-magnesium-protoporphyrin IX 13-monomethyl ester → 2 H2O + NADP+ + Divinylprotochlorophyllide  (cytosol)

16. divinyl protochlorophyllide a 8-vinyl-reductase (DVOCHR), EC 1.3.1.75
   H+ + NADPH + Divinylprotochlorophyllide → NADP+ + Protochlorophyllide  (cytosol)

17. magnesium-protoporphyrin-IX 13-monomethyl ester,NADPH (MPOMOR2)
   NADP+ + 13(1)-Oxo-magnesium-protoporphyrin IX 13-monomethyl ester → H+ + NADPH + Divinylprotochlorophyllide  (cytosol)

18. magnesium-protoporphyrin-IX 13-monomethyl ester,NADPH (MPOMMM2)
   NADP+ + 13(1)-Hydroxy-magnesium-protoporphyrin IX 13-monomethyl ester → H+ + NADPH + 13(1)-Oxo-magnesium-protoporphyrin IX 13-monomethyl ester  (cytosol)

19. magnesium-protoporphyrin-IX 13-monomethyl ester,NADPH_oxygen oxidoreductase (hydroxylating) (MPOMC1), EC 1.14.13.81
   H+ + O2 + NADPH + Magnesium protoporphyrin monomethyl ester → H2O + NADP+ + 13(1)-Hydroxy-magnesium-protoporphyrin IX 13-monomethyl ester  (cytosol)